A KEGG organism pathway
Organism: Helicobacter pylori oki112 (Prokaryotes > Bacteria > Campylobacterota > Helicobacter)
Projected from a reference pathway through KEGG orthologs, so not all of it need apply to this organism.

Reaction sequence 1
1) Oxaloacetate + Acetyl-CoA => Citrate. Citrate + CoA <=> Acetyl-CoA + H2O + Oxaloacetate (R00351, EC 2.3.3.1). Catalysed by citrate synthase: gltA (HPOKI112_00160).
2) Citrate => Isocitrate. Citrate <=> cis-Aconitate + H2O (R01325, EC 4.2.1.3). Catalysed by aconitate hydratase 2 / 2-methylisocitrate dehydratase: HPOKI112_03135. Then: Isocitrate <=> cis-Aconitate + H2O (R01900, EC 4.2.1.3). Catalysed by aconitate hydratase 2 / 2-methylisocitrate dehydratase: HPOKI112_03135. Alternatively: Citrate <=> Isocitrate (R01324, EC 4.2.1.3). Catalysed by aconitate hydratase 2 / 2-methylisocitrate dehydratase: HPOKI112_03135.
3) Isocitrate => 2-Oxoglutarate. Isocitrate + NADP+ <=> Oxalosuccinate + NADPH + H+ (R01899, EC 1.1.1.42). Catalysed by isocitrate dehydrogenase: HPOKI112_00165. Then: Oxalosuccinate <=> 2-Oxoglutarate + CO2 (R00268, EC 1.1.1.42). Catalysed by isocitrate dehydrogenase: HPOKI112_00165. Alternatively: Isocitrate + NADP+ <=> 2-Oxoglutarate + CO2 + NADPH + H+ (R00267, EC 1.1.1.42). Catalysed by isocitrate dehydrogenase: HPOKI112_00165.

Further reactions
3-Methyl-2-oxobutanoic acid <=> L-Valine. L-Valine + 2-Oxoglutarate <=> 3-Methyl-2-oxobutanoic acid + L-Glutamate (R01214, EC 2.6.1.42). Catalysed by branched-chain amino acid aminotransferase: HPOKI112_07440.
(S)-3-Methyl-2-oxopentanoic acid <=> L-Isoleucine. L-Isoleucine + 2-Oxoglutarate <=> (S)-3-Methyl-2-oxopentanoic acid + L-Glutamate (R02199, EC 2.6.1.42). Catalysed by branched-chain amino acid aminotransferase: HPOKI112_07440.
L-Aspartate => 4-Phospho-L-aspartate. ATP + L-Aspartate <=> ADP + 4-Phospho-L-aspartate (R00480, EC 2.7.2.4). Catalysed by aspartate kinase: HPOKI112_06530.
4-Phospho-L-aspartate => L-Aspartate 4-semialdehyde. L-Aspartate 4-semialdehyde + Orthophosphate + NADP+ <=> 4-Phospho-L-aspartate + NADPH + H+ (R02291, EC 1.2.1.11). Catalysed by aspartate-semialdehyde dehydrogenase: HPOKI112_06285.
Links 2-Oxoglutarate + L-Phenylalanine and L-Glutamate + Phenylpyruvate. L-Phenylalanine + 2-Oxoglutarate <=> Phenylpyruvate + L-Glutamate (R00694, EC 2.6.1.1). Catalysed by aspartate aminotransferase: HPOKI112_03690.
Links 2-Oxoglutarate + L-Tyrosine and L-Glutamate + 3-(4-Hydroxyphenyl)pyruvate. L-Tyrosine + 2-Oxoglutarate <=> 3-(4-Hydroxyphenyl)pyruvate + L-Glutamate (R00734, EC 2.6.1.1). Catalysed by aspartate aminotransferase: HPOKI112_03690.
2-Oxoglutarate => Succinyl-CoA. 2 Reduced ferredoxin + Succinyl-CoA + CO2 + 2 H+ <=> 2 Oxidized ferredoxin + 2-Oxoglutarate + CoA (R01197, EC 1.2.7.11, 1.2.7.3). Catalysed by 2-oxoglutarate/2-oxoacid ferredoxin oxidoreductase subunit alpha: HPOKI112_04095; 2-oxoglutarate/2-oxoacid ferredoxin oxidoreductase subunit beta: HPOKI112_04090; 2-oxoglutarate ferredoxin oxidoreductase subunit delta: HPOKI112_04100; 2-oxoglutarate ferredoxin oxidoreductase subunit gamma: oorC (HPOKI112_04085).
Pyruvate => Acetyl-CoA. 2 Reduced ferredoxin + Acetyl-CoA + CO2 + 2 H+ <=> 2 Oxidized ferredoxin + Pyruvate + CoA (R01196, EC 1.2.7.1, 1.2.7.11). Catalysed by pyruvate ferredoxin oxidoreductase alpha subunit: porA (HPOKI112_05865); pyruvate ferredoxin oxidoreductase beta subunit: HPOKI112_05870; pyruvate ferredoxin oxidoreductase delta subunit: porD (HPOKI112_05860); pyruvate ferredoxin oxidoreductase gamma subunit: porC (HPOKI112_05855); 2-oxoglutarate/2-oxoacid ferredoxin oxidoreductase subunit alpha: HPOKI112_04095; 2-oxoglutarate/2-oxoacid ferredoxin oxidoreductase subunit beta: HPOKI112_04090.
Pyruvate => Acetyl-CoA. Pyruvate + CoA + Oxidized flavodoxin <=> Acetyl-CoA + CO2 + Reduced flavodoxin (R10866, EC 1.2.8.1). Catalysed by pyruvate synthase (flavodoxin) subunit C: porC; pyruvate synthase (flavodoxin) subunit D: porD.
2-Oxobutanoate => Propanoyl-CoA. 2 Oxidized ferredoxin + 2-Oxobutanoate + CoA <=> 2 Reduced ferredoxin + Propanoyl-CoA + CO2 + 2 H+ (R01199, EC 1.2.7.1). Catalysed by pyruvate ferredoxin oxidoreductase alpha subunit: porA; pyruvate ferredoxin oxidoreductase beta subunit: HPOKI112_05870; pyruvate ferredoxin oxidoreductase delta subunit: porD; pyruvate ferredoxin oxidoreductase gamma subunit: porC.
2-Oxobutanoate <=> (S)-2-Aminobutanoate. (S)-2-Aminobutanoate + 2-Oxoglutarate <=> 2-Oxobutanoate + L-Glutamate (R10991, EC 2.6.1.42). Catalysed by branched-chain amino acid aminotransferase: HPOKI112_07440.
Oxaloacetate <=> L-Aspartate. L-Aspartate + 2-Oxoglutarate <=> Oxaloacetate + L-Glutamate (R00355, EC 2.6.1.1). Catalysed by aspartate aminotransferase: HPOKI112_03690.
4-Methyl-2-oxopentanoate <=> L-Leucine. L-Leucine + 2-Oxoglutarate <=> 4-Methyl-2-oxopentanoate + L-Glutamate (R01090, EC 2.6.1.42). Catalysed by branched-chain amino acid aminotransferase: HPOKI112_07440.
Links 2-Oxo-5-methylthiopentanoic acid and Homomethionine. 2-Oxo-5-methylthiopentanoic acid + L-Amino acid <=> Homomethionine + 2-Oxo acid (R08622, EC 2.6.1.-). Catalysed by branched-chain amino acid aminotransferase: HPOKI112_07440.
Links 2-Oxo-6-methylthiohexanoic acid and Dihomomethionine. 2-Oxo-6-methylthiohexanoic acid + L-Amino acid <=> Dihomomethionine + 2-Oxo acid (R08626, EC 2.6.1.-). Catalysed by branched-chain amino acid aminotransferase: HPOKI112_07440.

This pathway is 2-Oxocarboxylic acid metabolism - Helicobacter pylori oki112.
KEGG pathway hpyc01210
Class: Pathway map

2-Oxocarboxylic acids, also called 2-oxo acids and alpha-keto acids, are the most elementary set of metabolites that includes pyruvate (2-oxopropanoate), 2-oxobutanoate, oxaloacetate (2-oxosuccinate) and 2-oxoglutarate. This diagram illustrates the architecture of chain extension and modification reaction modules for 2-oxocarboxylic acids. The chain extension module RM001 is a tricarboxylic pathway where acetyl-CoA derived carbon is used to extend the chain length by one. The chain modification modules RM002 (including RM032) and RM033, together with a reductive amination step (RC00006 or RC00036), generate basic and branched-chain amino acids, respectively. The modification module RM030 is used in the biosynthesis of glucosinolates, a class of plant secondary metabolites, for conversion to oxime followed by addition of thio-glucose moiety. Furthermore, the chain extension from 2-oxoadipate to 2-oxosuberate is followed by coenzyme B biosynthesis in methonogenic archaea.

Modules complete in this genome
Citrate cycle, first carbon oxidation, oxaloacetate => 2-oxoglutarate (M00010)
Pyruvate oxidation, pyruvate => acetyl-CoA (M00307)

Related pathways
Citrate cycle (TCA cycle); Arginine biosynthesis; Alanine, aspartate and glutamate metabolism; Glycine, serine and threonine metabolism; Cysteine and methionine metabolism; Valine, leucine and isoleucine biosynthesis; Lysine biosynthesis; Pyruvate metabolism; Propanoate metabolism; Methane metabolism
